GCA_000024265.1 (dienerlab/2026_strain_course): 1,3-propanediol biosynthesis (engineered)
Organism: an organism or community that the file does not name
25 reactions and 1 gene.

- D-glucose-6-phosphate <-> D-fructose-6-phosphate in the cytosol. D-glucose-6-phosphate aldose-ketose-isomerase (EC 5.3.1.9), no gene assigned.
- ATP + D-fructose-6-phosphate -> H+ + ADP + D-fructose-1,6-bisphosphate in the cytosol. ATP:D-fructose-6-phosphate 1-phosphotransferase (EC 2.7.1.11), no gene assigned.
- D-fructose-1,6-bisphosphate <-> Glycerone-phosphate + Glyceraldehyde3-phosphate in the cytosol. D-fructose-1,6-bisphosphate D-glyceraldehyde-3-phosphate-lyase (glycerone-phosphate-forming) (EC 4.1.2.13), no gene assigned.
- H+ + NADH + Glycerone-phosphate -> NAD + Glycerol-3-phosphate in the cytosol. sn-Glycerol-3-phosphate:NAD+ 2-oxidoreductase (EC 1.1.1.94), encoded by CP001726_1_1337.
- Sedoheptulose 1,7-bisphosphate <-> Glycerone-phosphate + D-Erythrose4-phosphate in the cytosol. Sedoheptulose 1,7-bisphosphate D-glyceraldehyde-3-phosphate-lyase (EC 4.1.2.13), no gene assigned.
- D-fructose-1-phosphate <-> Glycerone-phosphate + D-Glyceraldehyde in the cytosol. D-Fructose 1-phosphate D-glyceraldehyde-3-phosphate-lyase (EC 4.1.2.13), no gene assigned.
- 1,6-di-O-phosphonato-beta-D-fructofuranose <-> Glycerone-phosphate + Glyceraldehyde3-phosphate in the cytosol. beta-D-fructose-1,6-bisphosphate D-glyceraldehyde-3-phosphate-lyase (glycerone-phosphate-forming) (EC 4.1.2.13), no gene assigned.
- CTP + D-fructose-6-phosphate -> H+ + CDP + D-fructose-1,6-bisphosphate in the cytosol. CTP:D-fructose-6-phosphate 1-phosphotransferase (EC 2.7.1.11), no gene assigned.
- UTP + D-fructose-6-phosphate -> H+ + UDP + D-fructose-1,6-bisphosphate in the cytosol. UTP:D-fructose-6-phosphate 1-phosphotransferase (EC 2.7.1.11), no gene assigned.
- ITP + D-fructose-6-phosphate -> H+ + IDP + D-fructose-1,6-bisphosphate in the cytosol. ITP:D-fructose-6-phosphate 1-phosphotransferase (EC 2.7.1.11), no gene assigned.
- beta-D-Glucose 6-phosphate <-> D-fructose-6-phosphate in the cytosol. beta-D-Glucose 6-phosphate ketol-isomerase (EC 5.3.1.9), no gene assigned.
- ATP + Sedoheptulose7-phosphate -> H+ + ADP + Sedoheptulose 1,7-bisphosphate in the cytosol. ATP:Sedoheptulose 7-phosphate 1-phosphotransferase (EC 2.7.1.11), no gene assigned.
- CTP + Sedoheptulose7-phosphate -> H+ + CDP + Sedoheptulose 1,7-bisphosphate in the cytosol. CTP:Sedoheptulose 7-phosphate 1-phosphotransferase (EC 2.7.1.11), no gene assigned.
- UTP + Sedoheptulose7-phosphate -> H+ + UDP + Sedoheptulose 1,7-bisphosphate in the cytosol. UTP:Sedoheptulose 7-phosphate 1-phosphotransferase (EC 2.7.1.11), no gene assigned.
- ITP + Sedoheptulose7-phosphate -> H+ + IDP + Sedoheptulose 1,7-bisphosphate in the cytosol. ITP:Sedoheptulose 7-phosphate 1-phosphotransferase (EC 2.7.1.11), no gene assigned.
- D-glucose-6-phosphate <-> beta-D-Glucose 6-phosphate in the cytosol. alpha-D-Glucose 6-phosphate ketol-isomerase (EC 5.3.1.9), no gene assigned.
- ATP + D-Tagatose 6-phosphate -> H+ + ADP + D-Tagatose 1,6-biphosphate in the cytosol. ATP:D-tagatose-6-phosphate 1-phosphotransferase (EC 2.7.1.11), no gene assigned.
- CTP + D-Tagatose 6-phosphate -> H+ + CDP + D-Tagatose 1,6-biphosphate in the cytosol. CTP:D-Tagatose 6-phosphate 1-phosphotransferase (EC 2.7.1.11), no gene assigned.
- UTP + D-Tagatose 6-phosphate -> H+ + UDP + D-Tagatose 1,6-biphosphate in the cytosol. UTP:D-Tagatose 6-phosphate 1-phosphotransferase (EC 2.7.1.11), no gene assigned.
- ITP + D-Tagatose 6-phosphate -> H+ + IDP + D-Tagatose 1,6-biphosphate in the cytosol. ITP:D-Tagatose 6-phosphate 1-phosphotransferase (EC 2.7.1.11), no gene assigned.
- 6-O-phosphonato-alpha-D-glucopyranose <-> 6-O-phosphonato-beta-D-fructofuranose in the cytosol. alpha-D-Glucose 6-phosphate ketol-isomerase (EC 5.3.1.9), no gene assigned.
- CTP + 6-O-phosphonato-beta-D-fructofuranose -> H+ + CDP + 1,6-di-O-phosphonato-beta-D-fructofuranose in the cytosol. CTP:D-fructose-6-phosphate 1-phosphotransferase (EC 2.7.1.11), no gene assigned.
- UTP + 6-O-phosphonato-beta-D-fructofuranose -> H+ + UDP + 1,6-di-O-phosphonato-beta-D-fructofuranose in the cytosol. UTP:D-fructose-6-phosphate 1-phosphotransferase (EC 2.7.1.11), no gene assigned.
- ITP + 6-O-phosphonato-beta-D-fructofuranose -> H+ + IDP + 1,6-di-O-phosphonato-beta-D-fructofuranose in the cytosol. ITP:D-fructose-6-phosphate 1-phosphotransferase (EC 2.7.1.11), no gene assigned.
- ATP + 6-O-phosphonato-beta-D-fructofuranose -> H+ + ADP + 1,6-di-O-phosphonato-beta-D-fructofuranose in the cytosol. ATP:D-fructose-6-phosphate 1-phosphotransferase (EC 2.7.1.11), no gene assigned.